Peptide metabolism in Klebsiella pneumoniae UHKPC81
Subsystem of AGORA2 Klebsiella pneumoniae UHKPC81, a genome-scale metabolic model of Klebsiella pneumoniae UHKPC81, version 2.01. It holds 18 reactions and 9 genes.
Reactions are grouped by the subsystem they have in other AGORA2 strains.

1. Hydrolysis of L-alanyl-L-aspartate, EC 3.4.11.23
   L-alanyl-L-aspartate + Water <=> L-alanine + L-aspartate  (cytoplasm)
   Genes: WP_020802441.1 or HK36_RS09040 or HK36_RS21610 or HK36_RS12470 or HK36_RS05700 or HK36_RS07270 or HK36_RS07345 or WP_002913953.1 or HK36_RS18610 or HK36_RS07345

2. Hydrolysis of L-alanyl-L-glutamine, EC 3.4.11.23
   L-alanyl-L-glutamine + Water <=> L-alanine + L-glutamine  (cytoplasm)
   Genes: HK36_RS21610 or HK36_RS09040 or WP_020802441.1 or HK36_RS12470 or HK36_RS05700 or HK36_RS07270 or HK36_RS07345 or HK36_RS18610 or WP_002913953.1 or HK36_RS07345

3. Hydrolysis of L-alanyl-L-glutamate, EC 3.4.11.23
   L-alanyl-L-glutamate + Water <=> L-alanine + L-glutamate  (cytoplasm)
   Genes: WP_020802441.1 or HK36_RS09040 or HK36_RS21610 or HK36_RS12470 or HK36_RS05700 or HK36_RS07270 or HK36_RS07345 or WP_002913953.1 or HK36_RS18610 or HK36_RS07345

4. Hydrolysis of L-alanylglycine, EC 3.4.11.23
   L-alanylglycine + Water <=> L-alanine + Glycine  (cytoplasm)
   Genes: WP_020802441.1 or HK36_RS09040 or HK36_RS21610 or HK36_RS12470 or HK36_RS05700 or HK36_RS07270 or HK36_RS07345 or HK36_RS18610 or WP_002913953.1 or HK36_RS07345

5. Hydrolysis of L-alanyl-L-histidine, EC 3.4.11.23
   L-alanyl-L-histidine + Water <=> L-alanine + L-histidine  (cytoplasm)
   Genes: HK36_RS21610 or WP_020802441.1 or HK36_RS09040 or HK36_RS12470 or HK36_RS05700 or HK36_RS07270 or HK36_RS07345 or WP_002913953.1 or HK36_RS18610 or HK36_RS07345

6. Hydrolysis of L-alanyl-L-leucine, EC 3.4.11.23
   L-alanyl-L-leucine + Water <=> L-alanine + L-leucine  (cytoplasm)
   Genes: HK36_RS09040 or WP_020802441.1 or HK36_RS21610 or HK36_RS12470 or HK36_RS05700 or HK36_RS07270 or HK36_RS07345 or HK36_RS18610 or WP_002913953.1 or HK36_RS07345

7. Hydrolysis of L-alanyl-L-threonine, EC 3.4.11.23
   L-alanyl-L-threonine + Water <=> L-alanine + L-threonine  (cytoplasm)
   Genes: HK36_RS09040 or WP_020802441.1 or HK36_RS21610 or HK36_RS12470 or HK36_RS05700 or HK36_RS07270 or HK36_RS07345 or WP_002913953.1 or HK36_RS18610 or HK36_RS07345

8. Hydrolysis of L-methionyl-L-alanine, EC 3.4.11.23
   Water + L-methionyl-L-alanine <=> L-alanine + L-methionine  (cytoplasm)
   Genes: HK36_RS21610 or HK36_RS09040 or WP_020802441.1 or HK36_RS12470 or HK36_RS05700 or HK36_RS07270 or HK36_RS07345 or WP_002913953.1 or HK36_RS18610 or HK36_RS07345

9. Hydrolysis of Glycyl-L-methionine, EC 3.4.11.23
   Glycyl-L-methionine + Water <=> Glycine + L-methionine  (cytoplasm)
   Genes: HK36_RS09040 or WP_020802441.1 or HK36_RS21610 or HK36_RS12470 or HK36_RS05700 or HK36_RS07270 or HK36_RS07345 or HK36_RS18610 or WP_002913953.1 or HK36_RS07345

10. Hydrolysis of Glycyl-L-asparagine, EC 3.4.11.23
   Glycyl-L-asparagine + Water <=> L-asparagine + Glycine  (cytoplasm)
   Genes: HK36_RS21610 or WP_020802441.1 or HK36_RS09040 or HK36_RS12470 or HK36_RS05700 or HK36_RS07270 or HK36_RS07345 or WP_002913953.1 or HK36_RS18610 or HK36_RS07345

11. Hydrolysis of Glycyl-L-aspartate, EC 3.4.11.23
   Glycyl-L-aspartate + Water <=> L-aspartate + Glycine  (cytoplasm)
   Genes: HK36_RS21610 or HK36_RS09040 or WP_020802441.1 or HK36_RS12470 or HK36_RS05700 or HK36_RS07270 or HK36_RS07345 or HK36_RS18610 or WP_002913953.1 or HK36_RS07345

12. Hydrolysis of Glycyl-L-glutamine, EC 3.4.11.23
   Glycyl-L-glutamine + Water <=> L-glutamine + Glycine  (cytoplasm)
   Genes: HK36_RS09040 or WP_020802441.1 or HK36_RS21610 or HK36_RS12470 or HK36_RS05700 or HK36_RS07270 or HK36_RS07345 or HK36_RS18610 or WP_002913953.1 or HK36_RS07345

13. Hydrolysis of Glycyl-L-glutamate, EC 3.4.11.23
   Glycyl-L-glutamate + Water <=> L-glutamate + Glycine  (cytoplasm)
   Genes: HK36_RS21610 or HK36_RS09040 or WP_020802441.1 or HK36_RS12470 or HK36_RS05700 or HK36_RS07270 or HK36_RS07345 or WP_002913953.1 or HK36_RS18610 or HK36_RS07345

14. Hydrolysis of Glycylleucine, EC 3.4.11.2
   Glycylleucine + Water <=> Glycine + L-leucine  (cytoplasm)
   Genes: HK36_RS09040 or WP_020802441.1 or HK36_RS21610 or HK36_RS12470 or HK36_RS05700 or HK36_RS07270 or HK36_RS07345 or WP_002913953.1 or HK36_RS18610 or HK36_RS07345

15. Hydrolysis of Glycylphenylalanine, EC 3.4.11.2
   Glycylphenylalanine + Water <=> Glycine + L-phenylalanine  (cytoplasm)
   Genes: WP_020802441.1 or HK36_RS09040 or HK36_RS21610 or HK36_RS12470 or HK36_RS05700 or HK36_RS07270 or HK36_RS07345 or HK36_RS18610 or WP_002913953.1 or HK36_RS07345

16. Hydrolysis of Prolylglycine, EC 3.4.13.18
   Glycylproline + Water <=> Glycine + L-proline  (cytoplasm)
   Genes: HK36_RS09040 or WP_020802441.1 or HK36_RS21610 or HK36_RS12470 or HK36_RS05700 or HK36_RS07270 or HK36_RS07345 or WP_002913953.1 or HK36_RS18610 or HK36_RS07345

17. Hydrolysis of Glycyl-L-tyrosine, EC 3.4.11.23
   Glycyl-L-tyrosine + Water <=> Glycine + L-tyrosine  (cytoplasm)
   Genes: HK36_RS21610 or WP_020802441.1 or HK36_RS09040 or HK36_RS12470 or HK36_RS05700 or HK36_RS07270 or HK36_RS07345 or HK36_RS18610 or WP_002913953.1 or HK36_RS07345

18. Gly-Cys aminopeptidase
   Gly-Cys + Water => L-cysteine + Glycine  (cytoplasm)
   Genes: HK36_RS21610 or HK36_RS09040 or WP_020802441.1 or HK36_RS12470 or HK36_RS05700 or HK36_RS07270 or HK36_RS07345 or WP_002913953.1 or HK36_RS18610 or HK36_RS07345